One subsystem of AGORA 1.03 Brevibacterium massiliense 5401308, a genome-scale metabolic model of Brevibacterium massiliense 5401308: 3 reactions and 3 genes.

- CO2 + H2O <-> H+ + Bicarbonate in the cytosol. Carboxylic Acid Dissociation, encoded by g.25151.CDS.1592.
- H2O + triphosphate(5-) -> H+ + phosphate + Diphosphate in the cytosol. Inorganic Triphosphatase (EC 3.6.1.25), no gene assigned.
- Hydrogen peroxide + methanol -> formaldehyde + 2 H2O in the cytosol. Peroxidase (Multiple Substrates) (EC 1.11.1.21, 1.11.1.6, 1.11.1.7), encoded by g.25151.CDS.849 or g.25151.CDS.342.

Subsystem: Miscellaneous